Valine, leucine and isoleucine degradation in Corynebacterium riegelii
Subsystem of 156976.3 (emmamglass/ProbioticsAndWomensHealth), a genome-scale metabolic model of Corynebacterium riegelii. It holds 11 reactions and 16 genes.
The model file names no subsystems; reactions are grouped by the subsystem or pathway that their identifiers have in BiGG, VMH, KEGG or MetaCyc, so a group may be only a fragment of its pathway.
The model names genes by KEGG entries, such as car:cauri_0869. These are probably homologs, not this organism's own genes.

reaction | equation | compartment | EC | gene rule | PMID
rxn02949_c: (S)-3-Hydroxyisobutyryl-CoA hydro-lyase | Methacrylyl-CoA + H2O <-> (S)-3-Hydroxyisobutyryl-CoA | cytosol | 4.2.1.17 | car:cauri_0869 or cgv:CGLAU_03980 or dex:HWD60_13890 or cei:CEPID_11440 | -
rxn35541_c: Enoyl-Coa Hydratase, 3-Hydroxyisovaleryl-Coa Forming | Dimethylacryloyl-CoA + H2O <-> 3-Hydroxyisovaleryl-CoA | cytosol | 4.2.1.17 | car:cauri_0869 or cgv:CGLAU_03980 or dex:HWD60_13890 or cei:CEPID_11440 | -
rxn37861_c: Unsaturated Acyl-Coa Hydratase | 2-methyl-3-hydroxy-butyryl-CoA <-> Tiglyl-CoA + H2O | cytosol | 4.2.1.17 | car:cauri_0869 or cgv:CGLAU_03980 or dex:HWD60_13890 or cei:CEPID_11440 | -
rxn02926_c: L-3-Amino-isobutanoate:2-oxoglutarate aminotransferase | L-3-Amino-isobutyrate + 2-Oxoglutarate <-> L-Glutamate + 3-Oxo-2-methylpropanoate | cytosol | 2.6.1.22 | car:cauri_0643 | -
rxn38055_c: Valine Transaminase | L-Valine + 2-Oxoglutarate <-> L-Glutamate + 3-Methyl-2-oxobutanoate | cytosol | 2.6.1.42, 2.6.1.6 | cgv:CGLAU_08570 | -
rxn38053_c: Isoleucine Transaminase | L-Isoleucine + 2-Oxoglutarate <-> L-Glutamate + 3MOP | cytosol | 2.6.1.42 | cgv:CGLAU_08570 | -
rxn38054_c: BRANCHED-CHAINAMINOTRANSFERLEU-RXN | L-Leucine + 2-Oxoglutarate <-> 4MOP + L-Glutamate | cytosol | 2.6.1.42, 2.6.1.6, 2.6.1.67 | cgv:CGLAU_08570 | -
rxn32720_c: (S)-Methylmalonate semialdehyde:NAD+ oxidoreductase | 3-Oxo-2-methylpropanoate + H2O + NAD <-> Methylmalonate + NADH + 2 H+ | cytosol | 1.2.1.3 | ccg:CCASEI_04100 | -
rxn35544_c: 3-Hydroxy-2-methylpropanoate:NAD+ oxidoreductase | (2R)-3-hydroxy-2-methylpropanoate + NAD <-> (2S)-2-methyl-3-oxopropanoate + NADH + H+ | cytosol | 1.1.1.31, 1.1.1.35 | cuv:CUREI_01135 or blut:EW640_11700 or car:cauri_0879 | -
rxn35548_c: Methylmalonate-Semialdehyde Dehydrogenase (Acylating) | NAD + CoA + (2S)-2-methyl-3-oxopropanoate <-> NADH + CO2 + Propionyl-CoA | cytosol | 1.2.1.27 | car:cauri_0878 | -
rxn20619_c: Propionyl-Coa Carboxylase | ATP + Propionyl-CoA + H2CO3 -> D-methylmalonyl-CoA + ADP + Phosphate + H+ | cytosol | 6.4.1.3 | csan:E3227_01780 or cii:CIMIT_02660 or cpeg:CPELA_00985 or cgv:CGLAU_02645 or cgv:CGLAU_02690 | -

Genes: car:cauri_0869, cgv:CGLAU_03980, dex:HWD60_13890, cei:CEPID_11440, csan:E3227_01780, cii:CIMIT_02660, cpeg:CPELA_00985, cgv:CGLAU_02645, cgv:CGLAU_02690, ccg:CCASEI_04100, car:cauri_0643, cuv:CUREI_01135, blut:EW640_11700, car:cauri_0879, cgv:CGLAU_08570, car:cauri_0878